One subsystem of filtered-Reactions.tbl (DriesClose/Validation-PaRMMoSaHN), a genome-scale metabolic model of an organism or community that the file does not name: 17 reactions and 5 genes.

1. Ethanol:NAD+ oxidoreductase, EC 1.1.1.1
   NAD + Ethanol <-> H+ + NADH + Acetaldehyde  (cytosol)
   Genes: MAHDIM_12250

2. Glycerol:NAD+ oxidoreductase, EC 1.1.1.1
   NAD + Glycerol <-> H+ + NADH + D-Glyceraldehyde  (cytosol)
   Genes: MAHDIM_01965 or MAHDIM_02315 or MAHDIM_07010 or MAHDIM_10890 or MAHDIM_12250

3. Retinol:NAD+ oxidoreductase, EC 1.1.1.1
   NAD + Retinol <-> H+ + NADH + Retinal  (cytosol)
   Genes: MAHDIM_12250

4. Propane-1,3-diol:NAD+ 1-oxidoreductase, EC 1.1.1.1
   H+ + NADH + Propanal <-> NAD + Optal  (cytosol)
   Genes: MAHDIM_12250

5. Phenylethylalcohol:NAD+ oxidoreductase, EC 1.1.1.1
   NAD + 2-phenylethanol <-> H+ + NADH + alpha-Tolualdehyde  (cytosol)
   Genes: MAHDIM_12250

6. 4-Hydroxyphenylethanol:NAD+ oxidoreductase, EC 1.1.1.1
   NAD + Tyrosol <-> H+ + NADH + 4-Hydroxyphenylacetaldehyde  (cytosol)
   Genes: MAHDIM_12250

7. rxn03282, EC 1.1.1.1
   NAD + 5beta-Cholestane-3alpha,7alpha,26-triol <-> H+ + NADH + 3alpha,7alpha-Dihydroxy-5beta-cholestan-26-al  (cytosol)
   Genes: MAHDIM_12250

8. 3,4-Dihydroxyphenylethyleneglycol:NAD+ oxidoreductase, EC 1.1.1.1
   NAD + 3,4-Dihydroxyphenylethyleneglycol <-> H+ + NADH + 3,4-Dihydroxymandelaldehyde  (cytosol)
   Genes: MAHDIM_12250

9. 3-Methylbutanol:NAD(P) oxidoreductase, EC 1.1.1.1
   NAD + Isoamyl alcohol <-> H+ + NADH + 3-Methylbutanal  (cytosol)
   Genes: MAHDIM_12250

10. 1-hydroxymethylnaphthalene:NAD+ oxidoreductase, EC 1.1.1.1
   NAD + 1-Naphthalenemethanol <-> H+ + NADH + 1-Naphthaldehyde  (cytosol)
   Genes: MAHDIM_12250

11. (2-naphthyl)methanol:NAD+ oxidoreductase, EC 1.1.1.1
   NAD + (2-Naphthyl)methanol <-> H+ + NADH + 2-Naphthaldehyde  (cytosol)
   Genes: MAHDIM_12250

12. Trichloroethanol:NAD+ oxidoreductase, EC 1.1.1.1
   H+ + NADH + Chloral hydrate -> H2O + NAD + Trichloroethanol  (cytosol)
   Genes: MAHDIM_12250

13. alcophosphamide:NAD+ oxidoreductase, EC 1.1.1.1
   H+ + NADH + Aldophosphamide <-> NAD + Alcophosphamide  (cytosol)
   Genes: MAHDIM_12250

14. 2-phenyl-1,3-propanediol monocarbamate:NAD+ oxidoreductase, EC 1.1.1.1
   NAD + 2-Phenyl-1,3-propanediol monocarbamate <-> H+ + NADH + 3-Carbamoyl-2-phenylpropionaldehyde  (cytosol)
   Genes: MAHDIM_12250

15. 4-hydroxy-5-phenyltetrahydro-1,3-oxazin-2-one:NAD+ oxidoreductase, EC 1.1.1.1
   NAD + 4-Hydroxy-5-phenyltetrahydro-1,3-oxazin-2-one <-> H+ + NADH + 5-Phenyl-1,3-oxazinane-2,4-dione  (cytosol)
   Genes: MAHDIM_12250

16. trans-3-Chloro-2-propene-1-ol:NAD+ oxidoreductase, EC 1.1.1.1
   NAD + trans-3-Chloro-2-propene-1-ol <-> H+ + NADH + 3-Chloroallyl aldehyde  (cytosol)
   Genes: MAHDIM_12250

17. cis-3-Chloro-2-propene-1-ol:NAD+ oxidoreductase, EC 1.1.1.1
   NAD + cis-3-Chloro-2-propene-1-ol <-> H+ + NADH + cis-3-Chloroallyl aldehyde  (cytosol)
   Genes: MAHDIM_12250

Genes: MAHDIM_12250, MAHDIM_01965, MAHDIM_02315, MAHDIM_07010, MAHDIM_10890

Subsystem: phenylethanol biosynthesis